Glyoxylate and dicarboxylate metabolism in Veillonella parvula
Subsystem of 29466.62 (emmamglass/PATHGENN), a genome-scale metabolic model of Veillonella parvula. It holds 10 reactions and 16 genes.
The model file names no subsystems; reactions are grouped by the subsystem or pathway that their identifiers have in BiGG, VMH, KEGG or MetaCyc, so a group may be only a fragment of its pathway.
The model names genes by KEGG entries, such as vpr:Vpar_1245. These are probably homologs, not this organism's own genes.

1. (2S)-ethylmalonyl-CoA epimerase (rxn16825_c), EC 5.1.99.1
   Ethylmalonyl-CoA ⇌ (2R)-ethylmalonyl-CoA  (cytosol)
   Genes: vpr:Vpar_1245

2. CAT (rxn31381_c), EC 1.11.1.21, 1.11.1.6
   2 H2O2 → O2 + 2 H2O  (cytosol)
   Genes: vpr:Vpar_1745

3. (R,R)-Tartrate Hydro-Lyase (Oxaloacetate-Forming) (rxn00245_c), EC 4.2.1.32
   Tartrate → H2O + Oxaloacetate  (cytosol)
   Genes: vpr:Vpar_1292 or vpr:Vpar_1291

4. Formyltetrahydrofolate Hydrolase (rxn32194_c), EC 3.5.1.10
   H2O + 10-Formyltetrahydrofolate ⇌ Formate + H+ + Tetrahydrofolate  (cytosol)
   Genes: hal:VNG_1946G

5. Aminomethyltransferase (rxn19763_c), EC 1.4.4.2, 1.8.1.4, 2.1.2.10
   NAD + Glycine + Tetrahydrofolate ⇌ NADH + CO2 + NH3 + 5-10-Methylenetetrahydrofolate  (cytosol)
   Genes: tpe:Tpen_1824

6. 1,2-Ethanediol:Nad+ Oxidoreductase (rxn01305_c), EC 1.1.1.77
   1,2-Ethanediol + NAD ⇌ Glycolaldehyde + NADH + H+  (cytosol)
   Genes: vpr:Vpar_1772

7. D-Ribulose 1,5-bisphosphate carboxy-lyase (dimerizing) (rxn25701_c), EC 4.1.1.-, 4.1.1.39
   D-Ribulose 1,5-bisphosphate + O2 → 2 H+ + 3-Phosphoglycerate + 2-Phosphoglycolate  (cytosol)
   Genes: vpr:Vpar_1263 or plm:Plim_1373

8. Phosphoglycolate Phosphatase, Glyoxysomal (rxn35247_c), EC 3.1.3.18
   2-Phosphoglycolate + H2O → Glycolate + Phosphate  (cytosol)
   Genes: vpr:Vpar_1156 or vpr:Vpar_1026

9. (S)-2-Hydroxy-Acid Oxidase (rxn34231_c), EC 1.1.3.15
   O2 + Glycolate → Glyoxalate + H2O2  (cytosol)
   Genes: pbut:DTO10_22645 or ftq:RO31_1351 or dmi:Desmer_0788

10. Glycolate dehydrogenase (NAD) (rxn34300_c), EC 1.1.1.26, 1.1.1.29, 1.1.99.14
   NAD + Glycolate ⇌ NADH + Glyoxalate + H+  (cytosol)
   Genes: vpr:Vpar_0250 or vpr:Vpar_1278